1950400.0 (lanl/friendlyNets): Lysine degradation
Organism: Bacteroidales bacterium UBA1232
4 reactions and 4 genes.
The model file names no subsystems; reactions are grouped by the subsystem or pathway that their identifiers have in BiGG, VMH, KEGG or MetaCyc, so a group may be only a fragment of its pathway.

reaction | equation | compartment | EC | gene rule | PMID
rxn00321_c0: L-Lysine 2,3-aminomutase | L-Lysine ⇌ L-beta-Lysine | cytosol | 5.4.3.2 | MDA3821928.1 | -
rxn00994_c0: Butanoyl-CoA:acetoacetate CoA-transferase | Acetoacetate + Butyryl-CoA ⇌ Butyrate + Acetoacetyl-CoA | cytosol | 2.8.3.9 | MDA3821767.1 or MDA3821766.1 | -
rxn01662_c0: N6-(L-1,3-Dicarboxypropyl)-L-lysine:NAD+ oxidoreductase | H2O + NAD + Saccharopine ⇌ NADH + L-Glutamate + H+ + 2-Aminoadipate 6-semialdehyde | cytosol | 1.5.1.9 | MDA3821561.1 | -
rxn02916_c0: 6-Amino-2-oxohexanoate cyclation | 2-Oxo-6-aminocaproate → delta1-Piperideine-2-carboxylate + H2O + H+ | cytosol | - | - | -

Genes: MDA3821928.1, MDA3821767.1, MDA3821766.1, MDA3821561.1